iMM904 (bheavner/yeast_models): GlycolysisGluconeogenesis
Organism: Saccharomyces cerevisiae S288C
22 reactions and 29 genes.

- D Glycerate 2 phosphate <-> H2O + Phosphoenolpyruvate in the cytosol. enolase (EC 4.2.1.11), encoded by ERR2 or ENO1 or ENO2 or ERR1 or ERR3.
- ADP + H + Phosphoenolpyruvate -> ATP + Pyruvate in the cytosol. pyruvate kinase (EC 2.7.1.40), encoded by CDC19 or PYK2.
- D Fructose 1 phosphate <-> Dihydroxyacetone phosphate + D Glyceraldehyde in the cytosol. D Fructose 1 phosphate D glyceraldehyde 3 phosphate lyase (EC 4.1.2.13), encoded by FBA1.
- D Fructose 1 6 bisphosphate <-> Dihydroxyacetone phosphate + Glyceraldehyde 3 phosphate in the cytosol. fructose bisphosphate aldolase (EC 4.1.2.13), encoded by FBA1.
- Sedoheptulose 1 7 bisphosphate <-> Dihydroxyacetone phosphate + D Erythrose 4 phosphate in the cytosol. Sedoheptulose 1 7 bisphosphate D glyceraldehyde 3 phosphate lyase (EC 4.1.2.13), encoded by FBA1.
- Dihydroxyacetone phosphate <-> Glyceraldehyde 3 phosphate in the cytosol. triose phosphate isomerase (EC 5.3.1.1), encoded by TPI1.
- Glyceraldehyde 3 phosphate + Nicotinamide adenine dinucleotide + Phosphate <-> 3 Phospho D glyceroyl phosphate + H + Nicotinamide adenine dinucleotide reduced in the cytosol. glyceraldehyde 3 phosphate dehydrogenase (EC 1.2.1.12), encoded by TDH1 or TDH2 or TDH3.
- 3 Phospho D glyceroyl phosphate <-> 2 3 Disphospho D glycerate + H in the cytosol. Diphosphoglyceromutase (EC 5.4.2.4), encoded by GPM1.
- 3 Phospho D glycerate + ATP <-> 3 Phospho D glyceroyl phosphate + ADP in the cytosol. phosphoglycerate kinase (EC 2.7.2.3), encoded by PGK1.
- ATP + D Glucose -> ADP + beta D glucose 6 phosphate + H in the cytosol. Glucokinase (EC 2.7.1.2), encoded by GLK1.
- D Glucose 6 phosphate <-> beta D glucose 6 phosphate in the cytosol. Glucose 6 phosphate isomerase (EC 5.3.1.9), encoded by PGI1.
- beta D glucose 6 phosphate <-> D Fructose 6 phosphate in the cytosol. Glucose 6 phosphate isomerase (EC 5.3.1.9), encoded by PGI1.
- ATP + D Fructose 6 phosphate -> ADP + D Fructose 1 6 bisphosphate + H in the cytosol. phosphofructokinase (EC 2.7.1.11), encoded by PFK1 and PFK2.
- D Glucose 6 phosphate <-> D Fructose 6 phosphate in the cytosol. glucose 6 phosphate isomerase (EC 5.3.1.9), encoded by PGI1.
- ATP + D Glucose -> ADP + D Glucose 6 phosphate + H in the cytosol. hexokinase D glucoseATP (EC 2.7.1.1), encoded by HXK1 or HXK2 or GLK1.
- ATP + D Mannose -> ADP + H + D Mannose 6 phosphate in the cytosol. hexokinase D mannoseATP (EC 2.7.1.7), encoded by HXK1 or HXK2.
- ATP + D Fructose -> ADP + D Fructose 6 phosphate + H in the cytosol. hexokinase D fructoseATP (EC 2.7.1.1), encoded by HXK1 or HXK2.
- Dihydrolipoamide + Nicotinamide adenine dinucleotide -> H + Lipoamide + Nicotinamide adenine dinucleotide reduced in the mitochondria. pyruvate dehydrogenase dihydrolipoamide dehydrogenase (EC 1.8.1.4), encoded by KGD1 and KGD2 and LPD1.
- Coenzyme A + Nicotinamide adenine dinucleotide + Pyruvate -> Acetyl CoA + CO2 + Nicotinamide adenine dinucleotide reduced in the mitochondria. pyruvate dehydrogenase (EC 1.2.4.1), encoded by (PDB1 and PDA1) and LAT1 and LPD1 and PDX1.
- ATP + D Tagatose 6 phosphate -> ADP + H + D Tagatose 1 6 biphosphate in the cytosol. Phosphofructokinase (EC 2.7.1.11), encoded by PFK1 and PFK2.
- ATP + Sedoheptulose 7 phosphate -> ADP + H + Sedoheptulose 1 7 bisphosphate in the cytosol. phosphofructokinase s7p (EC 2.7.1.11), encoded by PFK1 and PFK2.
- D Glycerate 2 phosphate <-> 3 Phospho D glycerate in the cytosol. phosphoglycerate mutase (EC 5.4.2.1), encoded by GPM1 or GPM2 or GPM3.

Genes: GPM1, ERR2, ENO1, ENO2, ERR1, ERR3, FBA1, PGI1, TDH1, TDH2, TDH3, GLK1, HXK1, HXK2, KGD1, KGD2, LPD1, PDB1, PDA1, LAT1, PDX1, PFK1, PFK2, PGK1, GPM2, GPM3, CDC19, PYK2, TPI1